coenzyme A biosynthesis II (eukaryotic) in Klebsiella variicola
Subsystem of Klebsiella_variicola_Metacyc (JunGeng/Microbiota-D3), a genome-scale metabolic model of Klebsiella variicola. It holds 3 reactions and 3 genes.

- H+ + (R)-4'-phosphopantothenoyl-L-cysteine -> CO2 + 4'-phosphopantetheine in the system. phosphopantothenoylcysteine decarboxylase;4'-phosphopantothenoylcysteine decarboxylase (EC 4.1.1.36), encoded by WP_032740382.1.
- ATP + 4'-phosphopantetheine + H+ -> 3'-dephospho-CoA + diphosphate in the system. 4'-phosphopantetheine adenylyltransferase;pantetheine-phosphate adenylyltransferase;4'-phosphopantotheine adenylyltransferase (EC 2.7.7.3), encoded by WP_032733942.1.
- ATP + 3'-dephospho-CoA -> ADP + coenzyme A + H+ in the system. dephospho-CoA kinase (EC 2.7.1.24), encoded by WP_016160296.1.